AGORA2 Staphylococcus aureus M1275: Valine, leucine, and isoleucine metabolism
Organism: Staphylococcus aureus M1275
33 reactions and 26 genes.

reaction | equation | compartment | EC | gene rule | PMID
2MEBCOADH: (S)-2-methylbutanoyl-CoA:enzyme N6-(dihydrolipoyl)lysine S-(2-methylbutanoyl)transferase | 2-methylbutanoyl-CoA(4-) + dihydrolipoamide <-> S-(2-Methylbutanoyl)-dihydrolipoamide + CoA | cytosol | 2.3.1.168 | WWI_RS11440 | -
3MEBCOADH: 3-methylbutanoyl-CoA:enzyme N6-(dihydrolipoyl)lysine | dihydrolipoamide + Isovaleryl-CoA <-> S-(2-Methylbutanoyl)-dihydrolipoamide + CoA | cytosol | 2.3.1.168 | WWI_RS11440 | -
LPAMMBT2 | 2-Methyl-1-hydroxybutyl-TPP + lipoamide <-> S-(2-Methylbutanoyl)-dihydrolipoamide + Thiamine diphosphate | cytosol | 1.2.4.4 | WWI_RS11450 and WWI_RS11445 | -
3MOBDC2: Branched-chain alpha-keto acid dehydrogenase, E1 component, beta subunit (EC 1.2.4.4) | 3-methyl-2-oxobutanoate + H+ + Thiamine diphosphate -> 2-Methyl-1-hydroxypropyl-TPP + CO2 | cytosol | 1.2.4.4 | WWI_RS11445 and WWI_RS11450 | -
LPAMMPT | 2-Methyl-1-hydroxypropyl-TPP + lipoamide <-> S-(2-Methylpropanoyl)-dihydrolipoamide + Thiamine diphosphate | cytosol | 1.2.4.4 | WWI_RS11450 and WWI_RS11445 | -
DHLCOALT: 2-methylpropanoyl-coa[c]:enzyme N6-(dihydrolipoyl)lysine | dihydrolipoamide + isobutyryl-CoA(4-) <-> S-(2-Methylpropanoyl)-dihydrolipoamide + CoA | cytosol | 2.3.1.168 | WWI_RS11440 | -
3MOPDC2: 3 methyl 2 oxopentanoate decarboxylase | 3-methyl-2-oxopentanoate + H+ + Thiamine diphosphate -> 2-Methyl-1-hydroxybutyl-TPP + CO2 | cytosol | 1.2.4.4 | WWI_RS11445 and WWI_RS11450 | -
4MOPDC2: 4-methyl-2-oxopentanoate decarboxylase | 4-methyl-2-oxopentanoate + H+ + Thiamine diphosphate -> 3-Methyl-1-hydroxybutyl-TPP + CO2 | cytosol | 1.2.4.4 | WWI_RS11445 and WWI_RS11450 | -
LPAMMBT | 3-Methyl-1-hydroxybutyl-TPP + lipoamide <-> S-(3-Methylbutanoyl)-dihydrolipoamide + Thiamine diphosphate | cytosol | 1.2.4.4 | WWI_RS11445 and WWI_RS11450 | -
ACHBPL: (S)-2-Aceto-2-hydroxybutanoate pyruvate-lyase (carboxylating) | 2-Oxobutanoate + Hydroxy ethyl Thiamin diphosphate <-> (S)-2-Aceto-2-hydroxybutanoate + Thiamine diphosphate | cytosol | 2.2.1.6 | 1169272.3.1984_6.peg or 1169272.3.1985_7.peg | -
2AHBUTI: (S)-2-Aceto-2-hydroxybutanoate isomerase | (S)-2-Aceto-2-hydroxybutanoate <-> (R)-3-Hydroxy-3-methyl-2-oxopentanoate | cytosol | 1.1.1.86, 5.4.99.3 | WWI_RS14125 | -
23DHMPO: (R)-2,3-Dihydroxy-3-methylpentanoate:NADP+ oxidoreductase | (R)-2,3-Dihydroxy-3-methylpentanoate + NADP+ <-> (R)-3-Hydroxy-3-methyl-2-oxopentanoate + H+ + NADPH | cytosol | 1.1.1.86 | WWI_RS14125 | -
KARA2: ketol-acid reductoisomerase (2-Acetolactate) | (S)-2-Aceto-2-hydroxybutanoate + H+ + NADPH <-> (R)-2,3-Dihydroxy-3-methylpentanoate + NADP+ | cytosol | 1.1.1.86 | 1169272.3.1986.peg | -
DHAD2: Dihydroxy-acid dehydratase (2,3-dihydroxy-3-methylpentanoate) | (R)-2,3-Dihydroxy-3-methylpentanoate -> 3-methyl-2-oxopentanoate + H2O | cytosol | 4.2.1.9 | 1169272.3.1983.peg | -
ILETA: Isoleucine Transaminase | 2-Oxoglutarate + L-isoleucine <-> 3-methyl-2-oxopentanoate + L-glutamate | cytosol | 2.6.1.42 | 1169272.3.536_18.peg | -
LEUTA: Leucine Transaminase | 2-Oxoglutarate + L-leucine <-> 4-methyl-2-oxopentanoate + L-glutamate | cytosol | 2.6.1.42, 2.6.1.6, 2.6.1.67 | 1169272.3.536_18.peg | -
VALTA: Valine Transaminase | 2-Oxoglutarate + L-valine <-> 3-methyl-2-oxobutanoate + L-glutamate | cytosol | 2.6.1.42, 2.6.1.6 | 1169272.3.536_18.peg | -
3MOBS: 3-methyl-2-oxobutanoate synthase | 3-Carboxy-3-hydroxy-4-methylpentanoate + CoA + H+ <-> 3-methyl-2-oxobutanoate + Acetyl-CoA + H2O | cytosol | 2.3.3.13, 4.1.3.12 | 1169272.3.1987.peg | -
ACLS_a: pyruvatethiamin diphosphate acetaldehydetransferase | H+ + Pyruvate + Thiamine diphosphate -> CO2 + Hydroxy ethyl Thiamin diphosphate | cytosol | 2.2.1.6 | WWI_RS04765 or (WWI_RS14120 and WWI_RS14115) or WWI_RS14910 or (WWI_RS09360 and WWI_RS09355) | -
ACLS_b: 2-Acetolactate pyruvate-lyase (carboxylating) | (S)-2-Acetolactate + Thiamine diphosphate <-> Hydroxy ethyl Thiamin diphosphate + Pyruvate | cytosol | 2.2.1.6 | 1169272.3.1984_6.peg or 1169272.3.1985_7.peg | -
LPAMS: Lipoamide synthase | S-Acetyldihydrolipoamide + Thiamine diphosphate -> Hydroxy ethyl Thiamin diphosphate + lipoamide | cytosol | 1.2.4.1 | WWI_RS09355 and WWI_RS09360 | -
ACOAD20: (S)-2-methylbutanoyl-CoA:oxygen 2,3-oxidoreductase | 2 2-methylbutanoyl-CoA(4-) + O2 -> 2 2-methylcrotonoyl-CoA(4-) + 2 H2O | cytosol | 1.3.8.1 | WWI_RS15275 or WWI_RS04700 | -
DHAD1: dihydroxy-acid dehydratase (2,3-dihydroxy-3-methylbutanoate) | (R)-2,3-Dihydroxy-3-methylbutanoate -> 3-methyl-2-oxobutanoate + H2O | cytosol | 4.2.1.9 | 1169272.3.1983.peg | -
HIBD: 3 hydroxyisobutyrate dehydrogenase | 3-hydroxy-2-methylpropanoate + NAD+ -> 2-methyl-3-oxopropanoate + H+ + NADH | cytosol | 1.1.1.31 | WWI_RS15580 or WWI_RS04980 | -
IPMD2: (2R,3S)-3-methylmalate:NAD+ oxidoreductase | D-erythro-3-Methylmalate + NAD+ -> 2-Oxobutanoate + CO2 + NADH | cytosol | - | 1169272.3.1988.peg | -
IPMDr: 3-isopropylmalate dehydrogenase (EC 1.1.1.85) | 3-Carboxy-2-hydroxy-4-methylpentanoate + NAD+ <-> 3-Carboxy-4-methyl-2-oxopentanoate + H+ + NADH | cytosol | 1.1.1.85 | 1169272.3.1988.peg | -
OMCDC: 2-Oxo-4-methyl-3-carboxypentanoate decarboxylation | 3-Carboxy-4-methyl-2-oxopentanoate + H+ -> 4-methyl-2-oxopentanoate + CO2 | cytosol | 1.1.1.85 | - | -
IPPMIa: 3-isopropylmalate dehydratase | 3-Carboxy-2-hydroxy-4-methylpentanoate <-> 2-Isopropylmaleate + H2O | cytosol | 4.2.1.33 | 1169272.3.1989_15.peg or 1169272.3.1990_16.peg | -
IPPMIb: 2-isopropylmalate hydratase | 2-Isopropylmaleate + H2O <-> 3-Carboxy-3-hydroxy-4-methylpentanoate | cytosol | 4.2.1.33 | 1169272.3.1989_15.peg or 1169272.3.1990_16.peg | -
KARA1: ketol-acid reductoisomerase (2,3-dihydroxy-3-methylbutanoate) | (R)-2,3-Dihydroxy-3-methylbutanoate + NADP+ <-> (S)-2-Acetolactate + H+ + NADPH | cytosol | 1.1.1.86 | 1169272.3.1986.peg | -
ALACI: (S)-2-Acetolactate isomerase | (S)-2-Acetolactate <-> 2-Oxo-3-hydroxyisovalerate | cytosol | 5.4.99.3, 1.1.1.86 | 1169272.3.1986.peg | -
KARA3: ketol-acid reductoisomerase (2,3-dihydroxy-3-methylbutanoate) | (R)-2,3-Dihydroxy-3-methylbutanoate + NADP+ <-> 2-Oxo-3-hydroxyisovalerate + H+ + NADPH | cytosol | 1.1.1.86 | 1169272.3.1986.peg | -
MACCOAT: 2-Methylacetyl-CoA thiolase | 2-methylacetoacetyl-CoA(4-) + CoA -> Acetyl-CoA + Propanoyl-CoA | cytosol | 2.3.1.16 | WWI_RS05570 or WWI_RS06940 or WWI_RS04975 | -